allOutput (diCenzo-GC/S_meliloti_pSymA_swapping): Lipopolysaccharide biosynthesis
Organism: an organism or community that the file does not name
18 reactions and 8 genes.
The model file names no subsystems; reactions are grouped by the subsystem or pathway that their identifiers have in BiGG, VMH, KEGG or MetaCyc, so a group may be only a fragment of its pathway.

reaction | equation | compartment | EC | gene rule | PMID
rxn03917_c0: sedoheptulose 7-phosphate isomerase | Sedoheptulose7-phosphate → D-Glycero-D-manno-heptose7-phosphate | cytosol | 5.3.1.28 | unknown gene | -
rxn03918_c0: D-glycero-D-manno-heptose 7-phosphate kinase | ATP + D-Glycero-D-manno-heptose7-phosphate → ADP + D-Glycero-D-manno-heptose1-7-bisphosphate | cytosol | 2.7.1.167 | unknown gene | -
rxn03919_c0: D-glycero-D-manno-heptose 1,7-bisphosphate phosphatase | H2O + D-Glycero-D-manno-heptose1-7-bisphosphate → H+ + Phosphate + D-Glycero-D-manno-heptose1-phosphate | cytosol | 3.1.3.82 | unknown gene | -
rxn03916_c0: D-glycero-D-manno-hepose 1-phosphate adenyltransferase | ATP + D-Glycero-D-manno-heptose1-phosphate → PPi + ADP-D-glycero-D-manno-heptose | cytosol | 2.7.7.70 | unknown gene | -
rxn03511_c0: ADP-D-glycero-D-manno-heptose 6-epimerase | ADP-D-glycero-D-manno-heptose → ADP-L-glycero-D-manno-heptose | cytosol | 5.1.3.20 | unknown gene | -
rxn02331_c0: 2-Dehydro-3-deoxy-D-octonate-8-phosphate | H2O + Phosphoenolpyruvate + D-Arabinose5-phosphate → H+ + Phosphate + 3-Deoxy-D-manno-octulosonate8-phosphate | cytosol | 2.5.1.55, 4.1.2.16 | Annotated_BL225C.CDS.8211 | -
rxn02404_c0: 3-Deoxy-D-manno-octulosonate-8-phosphate 8-phosphohydrolase | H2O + 3-Deoxy-D-manno-octulosonate8-phosphate → H+ + Phosphate + KDO | cytosol | 3.1.3.45 | unknown gene | -
rxn02405_c0: CTP:3-deoxy-D-manno-octulosonate cytidylyltransferase | KDO + CTP → PPi + CMP-KDO | cytosol | 2.7.7.38 | Annotated_BL225C.CDS.10464 | -
rxn03182_c0: 3-deoxy-D-manno-octulosonic acid transferase | CMP-KDO + Lipid IV(A) → CMP + KDO-lipid IV(A) | cytosol | 2.4.99.12 | unknown gene | -
rxn03439_c0: 3-deoxy-D-manno-octulosonic acid transferase | CMP-KDO + KDO-lipid IV(A) → CMP + kdo2-lipid iva | cytosol | 2.4.99.13 | unknown gene | -
rxn06865_c0: Endotoxin Synthesis (lauroyl transferase) | kdo2-lipid iva + Dodecanoyl-ACP → Lauroyl-KDO2-lipid IV(A) + ACP | cytosol | 2.3.1.-, 2.3.1.241 | Annotated_BL225C.CDS.8882 | -
rxn06848_c0: Endotoxin Synthesis (myristoyl transferase) | Lauroyl-KDO2-lipid IV(A) + Myristoyl-ACP → ACP + kdo2-lipid a | cytosol | 2.3.1.- | unknown gene | -
rxn06729_c0: 3 Hydroxytetradecanoly acyl carrier protein UDP N acetyl | HMA + UDP-N-acetylglucosamine → ACP + UDP-3-O-(beta-hydroxymyristoyl)-N-acetylglucosamine | cytosol | 2.3.1.129 | Annotated_BL225C.CDS.8277 | -
rxn03146_c0: UDP-3-O-acetylglucosamine deacetylase | H2O + UDP-3-O-(beta-hydroxymyristoyl)-N-acetylglucosamine ⇌ Acetate + UDP-3-O-(beta-hydroxymyristoyl)-D-glucosamine | cytosol | 3.5.1.108 | Annotated_BL225C.CDS.9121 | -
rxn06723_c0: UDP-3-O-(3-hydroxymyristoyl)glucosamine acyltransferase | HMA + UDP-3-O-(beta-hydroxymyristoyl)-D-glucosamine → H+ + UDP-2,3-bis(3-hydroxytetradecanoyl)glucosamine + ACP | cytosol | 2.3.1.191 | Annotated_BL225C.CDS.8275 | -
rxn03130_c0: UDP-2,3-bis(3-hydroxytetradecanoyl)glucosamine diphosphatase | H2O + UDP-2,3-bis(3-hydroxytetradecanoyl)glucosamine → UMP + Lipid X | cytosol | 3.6.1.54 | unknown gene | -
rxn03159_c0: UDP-2,3-bis(3-hydroxytetradecanoyl)-beta-D-glucosamine:2,3-bis-(3- | UDP-2,3-bis(3-hydroxytetradecanoyl)glucosamine + Lipid X ⇌ UDP + Lipid A disaccharide | cytosol | 2.4.1.182 | Annotated_BL225C.CDS.8279 | -
rxn03181_c0: ATP:2,3,2',3'-tetrakis(3-hydroxytetradecanoyl)-D-glucosaminyl-beta- | ATP + Lipid A disaccharide ⇌ ADP + Lipid IV(A) | cytosol | 2.7.1.130 | Annotated_BL225C.CDS.7569 | -